One subsystem of AGORA 1.03 Staphylococcus lugdunensis HKU09-01, a genome-scale metabolic model of Staphylococcus lugdunensis HKU09-01: 3 reactions and 1 gene.

1. Myo-Inositol 1-Phosphatase, EC 3.1.3.25
   Water + 1D-myo-inositol 1-phosphate(2-) → myo-inositol + hydrogenphosphate  (cytosol)
   Genes: g.3016.peg.805

2. Myo-Inositol 3-Phosphatase, EC 3.1.3.25
   Water + 1D-myo-inositol 3-phosphate(2-) → myo-inositol + hydrogenphosphate  (cytosol)
   Genes: g.3016.peg.805

3. Myo-Inositol 4-Phosphatase, EC 3.1.3.25
   Water + 1D-myo-inositol 4-phosphate(2-) → myo-inositol + hydrogenphosphate  (cytosol)
   Genes: g.3016.peg.805

Subsystem: Inositol phosphate metabolism